One subsystem of . (ModelSEED/MicrobiomeNotebooks), a genome-scale metabolic model of an organism or community that the file does not name: 10 reactions and 8 genes.
The model file names no subsystems; reactions are grouped by the subsystem or pathway that their identifiers have in BiGG, VMH, KEGG or MetaCyc, so a group may be only a fragment of its pathway.

- 1-deoxy-D-xylulose5-phosphate + 3-Amino-2-oxopropyl phosphate → 2 H2O + Phosphate + H+ + Pyridoxine phosphate in the cytosol. pyridoxine 5'-phosphate synthase (EC 2.6.99.2), encoded by DMFJNH_08830.
- O2 + Pyridoxine phosphate → Pyridoxal phosphate + H2O2 in the cytosol. Pyridoxine 5-phosphate:oxygen oxidoreductase (deaminating) (EC 1.4.3.5), encoded by DMFJNH_21665 or DMFJNH_22770.
- NAD + 4-(Phosphonooxy)-threonine ⇌ NADH + H+ + 2-Amino-3-oxo-4-phosphonooxybutyrate in the cytosol. NAD-dependent threonine 4-phosphate dehydrogenase (EC 1.1.1.262), encoded by DMFJNH_11310.
- NAD + 4-Phosphoerythronate ⇌ NADH + H+ + 2-Oxo-3-hydroxy-4-phosphobutanoate in the cytosol. 4-phospho-D-erythronate:NAD+ 2-oxidoreductase (EC 1.1.1.290), encoded by DMFJNH_05715.
- 2-Oxoglutarate + 4-(Phosphonooxy)-threonine ⇌ L-Glutamate + 2-Oxo-3-hydroxy-4-phosphobutanoate in the cytosol. O-Phospho-4-hydroxy-L-threonine:2-oxoglutarate aminotransferase (EC 2.6.1.52), encoded by DMFJNH_17635.
- ATP + Pyridoxal → ADP + Pyridoxal phosphate + H+ in the cytosol. ATP:pyridoxal 5'-phosphotransferase (EC 2.7.1.35), encoded by DMFJNH_11800.
- H2O + 4-(Phosphonooxy)-threonine → Phosphate + 4-Hydroxy-L-threonine in the cytosol. O-Phospho-4-hydroxy-L-threonine phospho-lyase (adding water) (EC 4.2.3.1), encoded by DMFJNH_00940.
- ATP + Pyridoxol → ADP + H+ + Pyridoxine phosphate in the cytosol. ATP:pyridoxine 5'-phosphotransferase (EC 2.7.1.-, 2.7.1.35), encoded by DMFJNH_11800.
- ATP + PM → ADP + H+ + Pyridoxamine phosphate in the cytosol. ATP:pyridoxal 5'-phosphotransferase (EC 2.7.1.35), encoded by DMFJNH_11800.
- H2O + O2 + Pyridoxamine phosphate → NH3 + Pyridoxal phosphate + H2O2 in the cytosol. Pyridoxamine-5'-phosphate:oxygen oxidoreductase (deaminating) (EC 1.4.3.5), encoded by DMFJNH_21665 or DMFJNH_22770.

Genes: DMFJNH_08830, DMFJNH_21665, DMFJNH_22770, DMFJNH_11310, DMFJNH_05715, DMFJNH_11800, DMFJNH_00940, DMFJNH_17635

Subsystem: Vitamin B6 metabolism